S5_Dataset_SDH_Coupling (fcentler/microbialSim): Fatty acid elongation in mitochondria
Organism: an organism or community that the file does not name
16 reactions and 5 genes.

1. butanoyl-CoA:acetyl-CoA C-butanoyltransferase, EC 2.3.1.9, 2.3.1.16
   Acetyl-CoA + Butanoyl-CoA <=> CoA + 3-Oxohexanoyl-CoA  (cytoplasm)
   Genes: Sfum_1403 or Sfum_2280 or Sfum_3582

2. (S)-hydroxyhexanoyl-CoA:NAD+ oxidoreductase, EC 1.1.1.35, 1.1.1.211
   NAD+ + (S)-Hydroxyhexanoyl-CoA <=> NADH + H+ + 3-Oxohexanoyl-CoA  (cytoplasm)
   Genes: Sfum_1404

3. Octanoyl-CoA:acetyl-CoA C-acyltransferase, EC 2.3.1.16
   Acetyl-CoA + Octanoyl-CoA <=> CoA + 3-Oxodecanoyl-CoA  (cytoplasm)
   Genes: Sfum_1403 or Sfum_2280 or Sfum_3582

4. Lauroyl-CoA:acetyl-CoA C-acyltransferase, EC 2.3.1.16
   Acetyl-CoA + Lauroyl-CoA <=> CoA + 3-Oxotetradecanoyl-CoA  (cytoplasm)
   Genes: Sfum_1403 or Sfum_2280 or Sfum_3582

5. (S)-3-Hydroxytetradecanoyl-CoA:NAD+ oxidoreductase, EC 1.1.1.35, 1.1.1.211
   NAD+ + (S)-3-Hydroxytetradecanoyl-CoA <=> NADH + H+ + 3-Oxotetradecanoyl-CoA  (cytoplasm)
   Genes: Sfum_1404

6. myristoyl-CoA:acetylCoA C-myristoyltransferase, EC 2.3.1.16, 2.3.1.155
   Acetyl-CoA + Tetradecanoyl-CoA <=> CoA + 3-Oxopalmitoyl-CoA  (cytoplasm)
   Genes: Sfum_1403 or Sfum_2280 or Sfum_3582

7. (S)-3-Hydroxydodecanoyl-CoA hydro-lyase, EC 4.2.1.17, 4.2.1.74
   (S)-3-Hydroxydodecanoyl-CoA <=> H2O + 2-trans-Dodecenoyl-CoA  (cytoplasm)
   Genes: Sfum_1395 or Sfum_1404

8. (S)-3-Hydroxyhexadecanoyl-CoA hydro-lyase, EC 4.2.1.17, 4.2.1.74
   (S)-3-Hydroxyhexadecanoyl-CoA <=> H2O + trans-Hexadec-2-enoyl-CoA  (cytoplasm)
   Genes: Sfum_1395 or Sfum_1404

9. (S)-3-Hydroxytetradecanoyl-CoA hydro-lyase, EC 4.2.1.17, 4.2.1.74
   (S)-3-Hydroxytetradecanoyl-CoA <=> H2O + trans-Tetradec-2-enoyl-CoA  (cytoplasm)
   Genes: Sfum_1395 or Sfum_1404

10. (S)-3-hydroxydodecanoyl-CoA:NAD+ oxidoreductase, EC 1.1.1.35, 1.1.1.211
   NAD+ + (S)-3-Hydroxydodecanoyl-CoA <=> NADH + H+ + 3-Oxododecanoyl-CoA  (cytoplasm)
   Genes: Sfum_1404

11. Decanoyl-CoA:acetyl-CoA C-acyltransferase, EC 2.3.1.16
   Acetyl-CoA + Decanoyl-CoA <=> CoA + 3-Oxododecanoyl-CoA  (cytoplasm)
   Genes: Sfum_1403 or Sfum_2280 or Sfum_3582

12. (S)-Hydroxydecanoyl-CoA hydro-lyase, EC 4.2.1.17, 4.2.1.74
   (S)-Hydroxydecanoyl-CoA <=> H2O + trans-Dec-2-enoyl-CoA  (cytoplasm)
   Genes: Sfum_1395 or Sfum_1404

13. (S)-hydroxyoctanoyl-CoA:NAD+ oxidoreductase, EC 1.1.1.35, 1.1.1.211
   NAD+ + (S)-3-Hydroxyoctanoyl-CoA <=> NADH + H+ + 3-Oxooctanoyl-CoA  (cytoplasm)
   Genes: Sfum_1404

14. Hexanoyl-CoA:acetyl-CoA C-acyltransferase, EC 2.3.1.16
   Acetyl-CoA + Hexanoyl-CoA <=> CoA + 3-Oxooctanoyl-CoA  (cytoplasm)
   Genes: Sfum_1403 or Sfum_2280 or Sfum_3582

15. (S)-Hydroxyoctanoyl-CoA hydro-lyase, EC 4.2.1.17, 4.2.1.74
   (S)-3-Hydroxyoctanoyl-CoA <=> H2O + trans-Oct-2-enoyl-CoA  (cytoplasm)
   Genes: Sfum_1395 or Sfum_1404

16. (S)-Hydroxyhexanoyl-CoA hydro-lyase, EC 4.2.1.17, 4.2.1.74
   (S)-Hydroxyhexanoyl-CoA <=> H2O + trans-Hex-2-enoyl-CoA  (cytoplasm)
   Genes: Sfum_1395 or Sfum_1404

Genes: Sfum_1403, Sfum_2280, Sfum_3582, Sfum_1395, Sfum_1404